KBase model GCF_000819445.1: Alanine, aspartate and glutamate metabolism
Organism: Corynebacterium humireducens NBRC 106098 = DSM 45392
11 reactions and 12 genes.
The model file names no subsystems; reactions are grouped by the subsystem or pathway that their identifiers have in BiGG, VMH, KEGG or MetaCyc, so a group may be only a fragment of its pathway.

1. (S)-1-pyrroline-5-carboxylate:NAD+ oxidoreductase, EC 1.5.1.12
   2 H2O + NAD + 1-Pyrroline-5-carboxylate <-> NADH + L-Glutamate + H+  (cytosol)
   Genes: B842_RS11915
   KEGG R00707

2. L-glutamine:D-fructose-6-phosphate isomerase (deaminating), EC 2.6.1.16
   L-Glutamine + D-fructose-6-phosphate <-> L-Glutamate + D-Glucosamine phosphate  (cytosol)
   Genes: B842_RS02120
   KEGG R00768

3. L-Glutamate:ammonia ligase (ADP-forming), EC 6.3.1.2
   ATP + NH3 + L-Glutamate -> ADP + Phosphate + L-Glutamine + H+  (cytosol)
   Genes: B842_RS09260 and B842_RS09170 and B842_RS09120
   KEGG R00253

4. L-Glutamine amidohydrolase, EC 3.5.1.2, 3.5.1.38, 6.3.5.4
   H2O + L-Glutamine -> NH3 + L-Glutamate  (cytosol)
   Genes: B842_RS10605
   KEGG R00256

5. L-Glutamate:NADP+ oxidoreductase (deaminating), EC 1.4.1.3, 1.4.1.4
   H2O + NADP + L-Glutamate <-> NADPH + NH3 + 2-Oxoglutarate + H+  (cytosol)
   Genes: B842_RS08570
   KEGG R00248

6. L-aspartate:L-glutamine amido-ligase (AMP-forming), EC 6.3.5.4
   H2O + ATP + L-Aspartate + L-Glutamine -> PPi + AMP + L-Glutamate + 2 H+ + L-Asparagine  (cytosol)
   KEGG R00578

7. L-Asparagine amidohydrolase, EC 3.5.1.1, 3.5.1.38
   H2O + L-Asparagine -> NH3 + L-Aspartate  (cytosol)
   Genes: B842_RS08805
   KEGG R00485

8. L-Citrulline:L-aspartate ligase (AMP-forming), EC 6.3.4.5
   ATP + L-Aspartate + Citrulline <-> PPi + AMP + 2 H+ + L-Argininosuccinate  (cytosol)
   Genes: B842_RS06320
   KEGG R01954

9. 2-(Nomega-L-arginino)succinate arginine-lyase (fumarate-forming), EC 4.3.2.1
   L-Argininosuccinate <-> L-Arginine + Fumarate  (cytosol)
   Genes: B842_RS06325
   KEGG R01086

10. L-Aspartate ammonia-lyase, EC 3.5.1.38, 4.3.1.1
   L-Aspartate <-> NH3 + Fumarate  (cytosol)
   Genes: B842_RS06920
   KEGG R00490

11. L-Alanine:NAD+ oxidoreductase (deaminating), EC 1.4.1.1
   H2O + NAD + L-Alanine <-> NADH + NH3 + Pyruvate + H+  (cytosol)
   Genes: B842_RS10480
   KEGG R00396

Genes: B842_RS06325, B842_RS02120, B842_RS11915, B842_RS09260, B842_RS09170, B842_RS09120, B842_RS10605, B842_RS08570, B842_RS10480, B842_RS06320, B842_RS08805, B842_RS06920